Cardiolipin Biosynthesis CL(22:5(4Z,7Z,10Z,13Z,16Z)/22:5(7Z,10Z,13Z,16Z,19Z)/16:0/22:5(7Z,10Z,13Z,16Z,19Z)) (SMP0342024)

Organism: Mus musculus
Category: Metabolite Pathway / Metabolic

Summary:
Cardiolipin (CL) is an important component of the inner mitochondrial membrane where it constitutes about 20% of the total lipid composition. It is essential for the optimal function of numerous enzymes that are involved in mitochondrial energy metabolism (Wikipedia). Cardiolipin biosynthesis occurs mainly in the mitochondria, but there also exists an alternative synthesis route for CDP-diacylglycerol that takes place in the endoplasmic reticulum. This second route may supplement this pathway. All membrane-localized enzymes are coloured dark green in the image. First, dihydroxyacetone phosphate (or glycerone phosphate) from glycolysis is used by the cytosolic enzyme glycerol-3-phosphate dehydrogenase [NAD(+)] to synthesize sn-glycerol 3-phosphate. Second, the mitochondrial outer membrane enzyme glycerol-3-phosphate acyltransferase esterifies an acyl-group to the sn-1 position of sn-glycerol 3-phosphate to form 1-acyl-sn-glycerol 3-phosphate (lysophosphatidic acid or LPA). Third, the enzyme 1-acyl-sn-glycerol-3-phosphate acyltransferase converts LPA into phosphatidic acid (PA or 1,2-diacyl-sn-glycerol 3-phosphate) by esterifying an acyl-group to the sn-2 position of the glycerol backbone. PA is then transferred to the inner mitochondrial membrane to continue cardiolipin synthesis. Fourth, magnesium-dependent phosphatidate cytidylyltransferase catalyzes the conversion of PA into CDP-diacylglycerol. Fifth, CDP-diacylglycerol--glycerol-3-phosphate 3-phosphatidyltransferase synthesizes phosphatidylglycerophosphate (PGP). Sixth, phosphatidylglycerophosphatase and protein-tyrosine phosphatase dephosphorylates PGP to form phosphatidylglycerol (PG). Last, cardiolipin synthase catalyzes the synthesis of cardiolipin by transferring a phosphatidyl group from a second CDP-diacylglycerol to PG. It requires a divalent metal cation cofactor.

References:
PMID 3027100, PMID 3755721, PMID 3015943, PMID 1721057, PMID 16682971, PMID 16141072